Organism: Homo sapiens
Category: Metabolic

## Description
A triglyceride (TG, triacylglycerol, TAG, or triacylglyceride) is an ester derived from glycerol and three fatty acids. Triglycerides are the main constituents of body fat in humans and other animals, as well as vegetable fat. They are also present in the blood to enable the bidirectional transference of adipose fat and blood glucose from the liver, and are a major component of human skin oils. (Wikipedia) De novo biosynthesis of triglycerides is also known as the phosphatidic acid pathway, and it is mainly associated with the liver and adipose tissue. All membrane-localized enzymes are coloured dark green in the image. First, dihydroxyacetone phosphate (or glycerone phosphate) from glycolysis is used by the cytosolic enzyme glycerol-3-phosphate dehydrogenase [NAD(+)] to synthesize sn-glycerol 3-phosphate. Second, the mitochondrial outer membrane enzyme glycerol-3-phosphate acyltransferase esterifies an acyl-group to the sn-1 position of sn-glycerol 3-phosphate to form 1-acyl-sn-glycerol 3-phosphate (lysophosphatidic acid or LPA). The next three steps are localized to the endoplasmic reticulum membrane. The enzyme 1-acyl-sn-glycerol-3-phosphate acyltransferase converts LPA into phosphatidic acid (1,2-diacyl-sn-glycerol 3-phosphate) by esterifying an acyl-group to the sn-2 position of the glycerol backbone. Next, magnesium-dependent phosphatidate phosphatase catalyzes the conversion of phosphatidic acid into diacylglycerol. Last, the enzyme diacylglycerol O-acyltransferase synthesizes triacylglycerol from diacylglycerol and a fatty acyl-CoA.

## Reactions
1. NADH + Dihydroxyacetone phosphate + Hydrogen Ion => NAD + Glycerol 3-phosphate; enzyme: Glycerol-3-phosphate dehydrogenase [NAD(+)], cytoplasmic (GPD1)
2. Nervonoyl-CoA + Glycerol 3-phosphate => Coenzyme A + LPA(24:1(15Z)/0:0); enzyme: Glycerol-3-phosphate acyltransferase 1, mitochondrial (GPAM)
3. gamma-Linolenoyl-CoA + LPA(24:1(15Z)/0:0) => Coenzyme A + PA(24:1(15Z)/18:3(6Z,9Z,12Z)); enzyme: 1-acyl-sn-glycerol-3-phosphate acyltransferase alpha (AGPAT1)
4. PA(24:1(15Z)/18:3(6Z,9Z,12Z)) + Water => DG(24:1(15Z)/18:3(6Z,9Z,12Z)/0:0) + Phosphate; enzyme: Phosphatidate phosphatase LPIN1 (LPIN1)
5. DG(24:1(15Z)/18:3(6Z,9Z,12Z)/0:0) + Dihomo-gamma-Linolenoyl-CoA => Coenzyme A + TG(24:1(15Z)/18:3(6Z,9Z,12Z)/20:3(8Z,11Z,14Z)); enzyme: Diacylglycerol O-acyltransferase 1 (DGAT1)

## Linked pathways
Glycolysis via Dihydroxyacetone phosphate

## Proteins
Glycerol-3-phosphate acyltransferase 1, mitochondrial (GPAM, Q9HCL2); Glycerol-3-phosphate dehydrogenase [NAD(+)], cytoplasmic (GPD1, P21695); 1-acyl-sn-glycerol-3-phosphate acyltransferase alpha (AGPAT1, Q99943); Diacylglycerol O-acyltransferase 1 (DGAT1, O75907); Phosphatidate phosphatase LPIN1 (LPIN1, Q14693)

## Metabolites
Coenzyme A; DG(24:1(15Z)/18:3(6Z,9Z,12Z)/0:0); Dihomo-gamma-Linolenoyl-CoA; Dihydroxyacetone phosphate; Glycerol 3-phosphate; Hydrogen Ion; LPA(24:1(15Z)/0:0); NAD; NADH; Nervonoyl-CoA; PA(24:1(15Z)/18:3(6Z,9Z,12Z)); Phosphate; TG(24:1(15Z)/18:3(6Z,9Z,12Z)/20:3(8Z,11Z,14Z)); Water; gamma-Linolenoyl-CoA

## References
PMID 18238778, PMID 21873652, PMID 16214399, PMID 8944226, PMID 24549054, PMID 7772607, PMID 14702039, PMID 17974005

Pathway: De Novo Triacylglycerol Biosynthesis TG(24:1(15Z)/18:3(6Z,9Z,12Z)/20:3(8Z,11Z,14Z)) (SMP0037086, PW037989)